Glyoxylate and dicarboxylate metabolism in Corynebacterium pseudotuberculosis 258
Subsystem of Path2Models BMID000000142636, a genome-scale metabolic model of Corynebacterium pseudotuberculosis 258. It holds 14 reactions and 17 genes.
The model assigns no subsystems; reactions are grouped by the KEGG pathway of their KEGG reaction, so a group may be only a fragment of its pathway. Arrows are two-way because the pipeline did not curate directions.

1. isocitrate hydro-lyase (cis-aconitate-forming) (MNXR30609_i), EC 4.2.1.3
   H2O + cis-aconitate(3-) ⇌ isocitrate(3-)  (intracellular)
   Genes: Cp258_1093

2. citrate hydro-lyase (cis-aconitate-forming) (MNXR443_i), EC 4.2.1.3, 4.2.1.4
   H2O + cis-aconitate(3-) ⇌ citrate  (intracellular)
   Genes: Cp258_1093

3. acetyl-CoA:oxaloacetate C-acetyltransferase (thioester-hydrolysing) (MNXR1298_i), EC 2.3.3.1, 2.3.3.3, 4.1.3.7
   H2O + acetyl-CoA(4-) + oxaloacetate ⇌ H(+) + CoA + citrate  (intracellular)
   Genes: Cp258_0610 or Cp258_0656 or Cp258_1175

4. L-Glutamate:ammonia ligase (ADP-forming) (MNXR32767_i), EC 6.3.1.2
   H(+) + L-glutamine zwitterion + ADP + phosphate ⇌ NH4(+) + ATP + L-glutamate  (intracellular)
   Genes: Cp258_1470 or Cp258_1487

5. glycine synthase (MNXR2758_i), EC 1.4.4.2, 1.8.1.4, 2.1.2.10
   glycine + (6S)-5,6,7,8-tetrahydrofolate + NAD(+) ⇌ NADH(2-) + CO(2) + NH4(+) + (6R)-5,10-methylenetetrahydrofolate  (intracellular)
   Genes: Cp258_1464 or Cp258_1463

6. 5,10-Methylenetetrahydrofolate:glycine hydroxymethyltransferase (MNXR2619_i), EC 2.1.2.1
   (6R)-5,10-methylenetetrahydrofolate + H2O + glycine ⇌ L-serine + (6S)-5,6,7,8-tetrahydrofolate  (intracellular)
   Genes: Cp258_0733 or Cp258_1463

7. L-Serine:glyoxylate aminotransferase (MNXR5465_i), EC 2.6.1.45
   L-serine + glyoxylate ⇌ glycine + 3-hydroxypyruvate  (intracellular)
   Genes: Cp258_0733

8. (S)-malate:NAD+ oxidoreductase (MNXR3464_i), EC 1.1.1.299, 1.1.1.37, 1.1.1.38
   H(+) + NADH(2-) + oxaloacetate ⇌ NAD(+) + (S)-malate  (intracellular)
   Genes: Cp258_1597

9. ATP:(R)-glycerate 3-phosphotransferase (MNXR2756_i), EC 2.7.1.31
   H(+) + 3-phospho-D-glycerate + ADP ⇌ D-glycerate + ATP  (intracellular)
   Genes: Cp258_1363

10. (R)-Methylmalonyl-CoA CoA-carbonylmutase (MNXR3604_i), EC 5.4.99.2
   succinyl-CoA(5-) ⇌ (R)-methylmalonyl-CoA(5-)  (intracellular)
   Genes: Cp258_1082 or Cp258_1083

11. Methylmalonyl-CoA epimerase (MNXR3601_i), EC 5.1.99.1
   (R)-methylmalonyl-CoA(5-) ⇌ (S)-methylmalonyl-CoA(5-)  (intracellular)
   Genes: Cp258_0859

12. Propanoyl-CoA:carbon-dioxide ligase (ADP-forming) (MNXR4384_i), EC 6.4.1.3
   H(+) + (S)-methylmalonyl-CoA(5-) + ADP + phosphate ⇌ ATP + bicarbonate + propionyl-CoA(4-)  (intracellular)
   Genes: Cp258_0496 or Cp258_0497

13. hydrogen-peroxide:hydrogen-peroxide oxidoreductase (MNXR1045_i), EC 1.11.1.21, 1.11.1.6
   2 H2O + dioxygen ⇌ 2 hydrogen peroxide  (intracellular)
   Genes: Cp258_0185

14. (2S)-ethylmalonyl-CoA epimerase (MNXR61288_i), EC 5.1.99.1
   (2S)-ethylmalonyl-CoA ⇌ (S)-ethylmalonyl-CoA  (intracellular)
   Genes: Cp258_0859

Genes: Cp258_1093, Cp258_0610, Cp258_0656, Cp258_1175, Cp258_1597, Cp258_1470, Cp258_1487, Cp258_1363, Cp258_0733, Cp258_1463, Cp258_1082, Cp258_1083, Cp258_0859, Cp258_0496, Cp258_0497, Cp258_1464, Cp258_0185